One subsystem of AGORA2 Escherichia coli DEC6E, a genome-scale metabolic model of Escherichia coli DEC6E, version 2.01: 11 reactions and 24 genes.

1. Alanyl Aminopeptidase (Cys-Gly), EC 3.4.11.1, 3.4.11.2, 3.4.11.23, 3.4.13.-, 3.4.13.18
   L-cysteinylglycine + H2O → L-cysteine + Glycine  (cytosol)
   Genes: (WP_001018194.1 or BB92_RS22215) or BB92_RS01010 or BB92_RS10445 or BB92_RS18490 or BB92_RS21655 or BB92_RS19150 or (BB92_RS09795 or WP_000133592.1) or (BB92_RS19150 or BB92_RS01320)

2. Gamma-Glutamylcysteine Synthetase, EC 6.3.2.2
   ATP + L-cysteine + L-glutamate → ADP + gamma-L-Glutamyl-L-cysteine + H+ + phosphate  (cytosol)
   Genes: WP_000611804.1 or BB92_RS09245 or WP_001130654.1

3. Glutathione Synthetase, EC 6.3.2.3
   ATP + gamma-L-Glutamyl-L-cysteine + Glycine → ADP + Reduced glutathione + H+ + phosphate  (cytosol)
   Genes: BB92_RS07965 or WP_000593273.1

4. Glutathione: 15-HPETE oxidoreductase
   15(S)-HPETE(1-) + 2 Reduced glutathione ⇌ Oxidized glutathione + H2O + (15S)-15-Hydroxy-5,8,11-cis-13-trans-eicosatetraenoate  (cytosol)
   Genes: BB92_RS13900 or WP_001154168.1

5. glutathione disulfide reductase, EC 1.8.1.7
   2 Reduced glutathione + NADP+ ⇌ Oxidized glutathione + H+ + NADPH  (cytosol)
   Genes: WP_000160808.1 or BB92_RS05160

6. Glutathione Peroxidase, EC 1.11.1.9
   2 Reduced glutathione + Hydrogen peroxide → Oxidized glutathione + 2 H2O  (cytosol)
   Genes: (WP_001154168.1 or BB92_RS13900) or (WP_001154168.1 or BB92_RS13900)

7. 5-Oxoproline Amidohydrolase (ATP-Hydrolysing) (Ir), EC 3.5.2.9
   5-oxoprolinate + ATP + 2 H2O → ADP + L-glutamate + H+ + phosphate  (cytosol)
   Genes: WP_000105566.1 or BB92_RS08005

8. (5-Glutamyl)-peptide:amino-acid 5-glutamyltransferase, EC 2.3.2.2
   L-3-Cyanoalanine + L-glutamate + H+ ⇌ gamma-Glutamyl-beta-cyanoalanine + H2O  (cytosol)
   Genes: WP_000595082.1 or BB92_RS05415

9. (5-Glutamyl)-peptide:amino-acid 5-glutamyltransferase, EC 2.3.2.2
   L-3-Cyanoalanine + L-glutamate + 2 H+ → gamma-Glutamyl-3-aminopropiononitrile + CO2 + H2O  (cytosol)
   Genes: BB92_RS05415 or WP_000595082.1

10. Gamma-glutamyltransferase, EC 2.3.2.2
   L-cysteinylglycine + L-glutamate → Reduced glutathione + H2O  (cytosol)
   Genes: WP_000595082.1 or BB92_RS05415

11. trypanothione:hydroperoxide oxidoreductase
   N1,N8-Bis(glutathionyl)spermidine + Hydroperoxide ⇌ H2O + ROH + Trypanothione disulfide  (cytosol)
   Genes: WP_001068682.1

Subsystem: Glutathione metabolism